MEint885 (joshamilton/Hamilton_acI_2017): Purine metabolism
Organism: an organism or community that the file does not name
10 reactions and 6 genes.
The model file names no subsystems; reactions are grouped by the subsystem or pathway that their identifiers have in BiGG, VMH, KEGG or MetaCyc, so a group may be only a fragment of its pathway.

1. ATP:GTP 3'-pyrophosphotransferase (rxn00303_c), EC 2.7.6.5
   GTP <-> Guanosine 5'-triphosphate,3'-diphosphate  (cytosol)
   Genes: MEint885_CDS_1541

2. 2'-Deoxyadenosine 5'-monophosphate phosphohydrolase (rxn01507_c), EC 3.1.3.5
   dAMP -> Deoxyadenosine  (cytosol)
   Genes: MEint885_CDS_1517

3. IMP:NAD+ oxidoreductase (rxn00834_c), EC 1.1.1.205
   IMP <-> XMP  (cytosol)
   Genes: MEint885_CDS_1451 or MEint885_CDS_1286

4. Xanthosine-5'-phosphate:L-glutamine amido-ligase (AMP-forming) (rxn00917_c), EC 6.3.5.2
   XMP -> GMP  (cytosol)
   Genes: MEint885_CDS_1288

5. Guanosine 5'-monophosphate phosphohydrolase (rxn00913_c), EC 3.1.3.5
   GMP -> Guanosine  (cytosol)
   Genes: MEint885_CDS_1517

6. Xanthosine 5'-phosphate phosphohydrolase (rxn01961_c), EC 3.1.3.5
   XMP -> Xanthosine  (cytosol)
   Genes: MEint885_CDS_1517

7. AMP:pyrophosphate phosphoribosyltransferase (rxn00139_c), EC 2.4.2.7, 2.4.2.8
   PRPP + Adenine -> AMP  (cytosol)
   Genes: MEint885_CDS_1578

8. 2'-Deoxyguanosine 5'-monophosphate phosphohydrolase (rxn01445_c), EC 3.1.3.5
   dGMP -> Deoxyguanosine  (cytosol)
   Genes: MEint885_CDS_1517

9. Adenosine 5'-monophosphate phosphohydrolase (rxn00132_c), EC 3.1.3.5
   AMP -> Adenosine  (cytosol)
   Genes: MEint885_CDS_1517

10. Inosine 5'-monophosphate phosphohydrolase (rxn00831_c), EC 3.1.3.5, 3.1.3.99
   IMP -> Inosine  (cytosol)
   Genes: MEint885_CDS_1517

Genes: MEint885_CDS_1541, MEint885_CDS_1517, MEint885_CDS_1288, MEint885_CDS_1451, MEint885_CDS_1286, MEint885_CDS_1578